AGORA2 Lactobacillus paracasei LPC 37: Starch and sucrose metabolism
Organism: Lactobacillus paracasei LPC 37
21 reactions and 25 genes.
Reactions are grouped by the subsystem they have in other AGORA2 strains.

1. 1,4-beta-D-Glucan glucohydrolase (BGLA), EC 3.2.1.21
   cellobiose + H2O => 2 D-glucose  (cytoplasm)
   Genes: WP_003607313.1 or LCALPC37_RS04890 or LCALPC37_RS02820

2. beta-glucosidase (methyl-alpha-D-glucoside) (MADGBG), EC 3.2.1.21
   H2O + alpha-Methyl-D-glucoside <=> D-glucose + methanol  (cytoplasm)
   Genes: WP_003607313.1 or LCALPC37_RS04890 or LCALPC37_RS02820

3. beta-glucosidase (MBDGBG), EC 3.2.1.21
   H2O + beta-Methylglucoside <=> D-glucose + methanol  (cytoplasm)
   Genes: WP_003607313.1 or LCALPC37_RS04890 or LCALPC37_RS02820

4. Maltose phosphorylase (MLTP4), EC 2.4.1.8
   Maltose + phosphate <=> beta D-Glucose 1-phosphate + D-glucose  (cytoplasm)
   Genes: (WP_003569586.1 or LCALPC37_RS09450) and (LCALPC37_RS09450 or WP_003569586.1)

5. alpha,alpha-Trehalose:orthophosphate beta-D-glucosyltransferase (TREGLUDR2), EC 2.4.1.64
   phosphate + Trehalose <=> beta D-Glucose 1-phosphate + D-glucose  (cytoplasm)
   Genes: (WP_003569586.1 or LCALPC37_RS09450) and (LCALPC37_RS09450 or WP_003569586.1)

6. Sucrose:sucrose 1F-beta-D-fructosyltransferase (S1FBFRCTSLT)
   2 Sucrose <=> 1F-beta-D-Fructosylsucrose + D-glucose  (cytoplasm)
   Genes: WP_032675750.1 or LCALPC37_RS04220 or LCALPC37_RS00020 or WP_003660548.1

7. Maltodextrin glucosidase (dextrin) (DEXTRINASE), EC 3.2.1.20
   Dextrin + 5 H2O => 6 D-glucose  (cytoplasm)
   Genes: LCALPC37_RS04825

8. beta-fructofuranosidase (FFSD), EC 3.2.1.26
   H2O + Sucrose 6-phosphate => D-Fructose + D-Glucose 6-phosphate  (cytoplasm)

9. glycogen synthase (ADPGlc) (GLCS1), EC 2.4.1.21
   ADP alpha-D-glucoside(2-) => ADP + Glycogen + H+  (cytoplasm)
   Genes: LCALPC37_RS01510

10. glycogen phosphorylase (GLCP)
   Glycogen + phosphate => D-Glucose 1-phosphate  (cytoplasm)
   Genes: WP_003607488.1 or LCALPC37_RS01515

11. 3 phospho D glyceroyl phosphate alpha D glucose 1 phosphate 6 phosphotransferase (G16BPS)
   3-Phospho-D-glyceroyl phosphate + D-Glucose 1-phosphate <=> 3-Phospho-D-glycerate + Alpha-D-Glucose 1,6-bisphosphate  (cytoplasm)
   Genes: LCALPC37_RS07815

12. Isomaltose 6-alpha-D-glucanohydrolase (ISOMALT), EC 3.2.1.10
   H2O + Isomaltose, Brachiose => 2 D-glucose  (cytoplasm)
   Genes: LCALPC37_RS04825

13. maltose-6-phosphate hydrolase (MALT6PH), EC 3.2.1.122
   H2O + Maltose 6-phosphate => D-Glucose 6-phosphate + D-glucose  (cytoplasm)
   Genes: WP_003577450.1 or LCALPC37_RS07265

14. Maltodextrin glucosidase (maltoheptaose) (MLTG5), EC 3.2.1.1
   H2O + maltoheptaose => D-glucose + Maltohexaose  (cytoplasm)
   Genes: LCALPC37_RS04825

15. Maltodextrin glucosidase (maltohexaose) (MLTG4), EC 3.2.1.1
   H2O + Maltohexaose => D-glucose + maltopentaose  (cytoplasm)
   Genes: LCALPC37_RS04825

16. Maltodextrin glucosidase (maltopentaose) (MLTG3), EC 3.2.1.1
   H2O + maltopentaose => D-glucose + Maltotetraose  (cytoplasm)
   Genes: LCALPC37_RS04825

17. Maltodextrin glucosidase (maltotetraose) (MLTG2), EC 3.2.1.1
   H2O + Maltotetraose => D-glucose + maltotriose  (cytoplasm)
   Genes: LCALPC37_RS04825

18. Maltodextrin Glucosidase (Maltotriose) (MLTG1), EC 3.2.1.20
   H2O + maltotriose => D-glucose + Maltose  (cytoplasm)
   Genes: LCALPC37_RS04825

19. Alpha-Glucosidase (MALT), EC 3.2.1.20
   H2O + Maltose => 2 D-glucose  (cytoplasm)
   Genes: LCALPC37_RS04825 or WP_003607586.1 or LCALPC37_RS00005 or LCALPC37_RS11745 or LCALPC37_RS04875 or WP_003589130.1

20. maltose O-acetyltransferase (MALTATr), EC 2.3.1.79
   Acetyl-CoA + Maltose <=> Acetyl-maltose + CoA  (cytoplasm)
   Genes: WP_003568292.1 or LCALPC37_RS04615

21. trehalose-6-phosphate hydrolase (TRE6PH), EC 3.2.1.93
   H2O + alpha,alpha-Trehalose 6-phosphate => D-Glucose 6-phosphate + D-glucose  (cytoplasm)
   Genes: LCALPC37_RS03170 or LCALPC37_RS11735

Genes: WP_003607313.1, LCALPC37_RS04890, LCALPC37_RS02820, LCALPC37_RS04825, LCALPC37_RS07815, WP_003607488.1, LCALPC37_RS01515, LCALPC37_RS01510, WP_003607586.1, LCALPC37_RS00005, LCALPC37_RS11745, LCALPC37_RS04875, WP_003589130.1, WP_003577450.1, LCALPC37_RS07265, WP_003568292.1, LCALPC37_RS04615, WP_003569586.1, LCALPC37_RS09450, WP_032675750.1, LCALPC37_RS04220, LCALPC37_RS00020, WP_003660548.1, LCALPC37_RS03170, LCALPC37_RS11735